Lactobacillus plantarum strain CIP104448 (Tjmoutinho/Lactobacillus): Glycerophospholipid metabolism
Organism: Lactiplantibacillus plantarum
10 reactions and 11 genes.
The model file names no subsystems; reactions are grouped by the subsystem or pathway that their identifiers have in BiGG, VMH, KEGG or MetaCyc, so a group may be only a fragment of its pathway.

reaction | equation | compartment | EC | gene rule | PMID
rxn00758_c: sn-Glycero-3-phosphocholine glycerophosphohydrolase | H2O + Glycerophosphocholine => H+ + Glycerol-3-phosphate + Choline | cytosol | 3.1.4.2, 3.1.4.46 | 1590_._145_._peg_._14 or 1590_._145_._peg_._1543 or 1590_._145_._peg_._3163 | -
rxn00614_c: sn-Glycerol-3-phosphate:oxygen 2-oxidoreductase | O2 + Glycerol-3-phosphate => H2O2 + Glycerone-phosphate | cytosol | 1.1.3.21 | 1590_._145_._peg_._2518 | -
rxn00612_c: sn-Glycerol-3-phosphate:NADP+ 2-oxidoreductase | NADP + Glycerol-3-phosphate <=> NADPH + H+ + Glycerone-phosphate | cytosol | 1.1.1.94 | 1590_._145_._peg_._1703 or 1590_._145_._peg_._1703 | -
rxn00611_c: sn-Glycerol-3-phosphate:NAD+ 2-oxidoreductase | NAD + Glycerol-3-phosphate <=> NADH + H+ + Glycerone-phosphate | cytosol | 1.1.1.8, 1.1.1.94 | 1590_._145_._peg_._1703 or 1590_._145_._peg_._1703 | -
rxn05919_c: Acyl-CoA:glycerone-phosphate O-acyltransferase | Glycerone-phosphate + Acyl-CoA <=> CoA + Acylglycerone phosphate | cytosol | 2.3.1.42 | 1590_._145_._peg_._2655 | -
rxn01073_c: sn-Glycero-3-phosphoethanolamine glycerophosphohydrolase | H2O + Glycerophosphoethanolamine <=> H+ + Glycerol-3-phosphate + Aminoethanol | cytosol | 3.1.4.2, 3.1.4.46 | 1590_._145_._peg_._14 or 1590_._145_._peg_._1543 or 1590_._145_._peg_._3163 | -
rxn00621_c: CTP:sn-glycerol-3-phosphate cytidylyltransferase | CTP + Glycerol-3-phosphate <=> PPi + CDPglycerol | cytosol | 2.7.7.39 | 1590_._145_._peg_._1694 or 1590_._145_._peg_._2255 | -
rxn00539_c: ethanolamine ammonia-lyase (acetaldehyde-forming) | Aminoethanol <=> NH3 + Acetaldehyde | cytosol | 4.3.1.7 | 1590_._145_._peg_._2074 | -
rxn00751_c: ATP:choline phosphotransferase | ATP + Choline <=> ADP + H+ + Phosphocholine | cytosol | 2.7.1.32 | 1590_._145_._peg_._154 | -
rxn01479_c: CTP:ethanolamine-phosphate cytidylyltransferase | CTP + Phosphoethanolamine <=> PPi + CDPethanolamine | cytosol | 2.7.7.14 | 1590_._145_._peg_._1758 | -

Genes: 1590_._145_._peg_._2074, 1590_._145_._peg_._2518, 1590_._145_._peg_._1703, 1590_._145_._peg_._14, 1590_._145_._peg_._1543, 1590_._145_._peg_._3163, 1590_._145_._peg_._1758, 1590_._145_._peg_._154, 1590_._145_._peg_._2655, 1590_._145_._peg_._1694, 1590_._145_._peg_._2255